KBase model GCF_000012245.1: Nicotinate and nicotinamide metabolism
Organism: Pseudomonas syringae pv. syringae B728a
12 reactions and 14 genes.
The model file names no subsystems; reactions are grouped by the subsystem or pathway that their identifiers have in BiGG, VMH, KEGG or MetaCyc, so a group may be only a fragment of its pathway.

reaction | equation | compartment | EC | gene rule | PMID
rxn00938_c0: Nicotinamide amidohydrolase | H2O + Nicotinamide → NH3 + Niacin | cytosol | 3.5.1.19, 3.5.1.4 | Psyr_3125 | -
rxn01265_c0: Nicotinate D-ribonucleotide:diphosphate phosphoribosyltransferase | PPi + Nicotinate ribonucleotide ⇌ PRPP + Niacin | cytosol | 2.4.2.11 | Psyr_0595 | -
rxn02402_c0: Nicotinate-nucleotide:pyrophosphate phosphoribosyltransferase (carboxylating) | H+ + PRPP + Quinolinate → CO2 + PPi + Nicotinate ribonucleotide | cytosol | 2.4.2.19 | Psyr_0815 | -
rxn02400_c0: Nicotinate D-ribonucleotide phosphohydrolase | H2O + Nicotinate ribonucleotide → Phosphate + Nicotinate D-ribonucleoside | cytosol | 3.1.3.5 | Psyr_2075 | -
rxn02155_c0: ATP:nicotinamide-nucleotide adenylyltransferase | ATP + Nicotinate ribonucleotide ⇌ PPi + Deamido-NAD | cytosol | 2.7.7.1, 2.7.7.18 | Psyr_4368 | -
rxn00138_c0: deamido-NAD+:ammonia ligase (AMP-forming) | ATP + NH3 + Deamido-NAD → NAD + PPi + AMP + 2 H+ | cytosol | 6.3.1.5, 6.3.5.1 | Psyr_0594 | -
rxn00083_c0: NADPH:NAD+ oxidoreductase (B-specific) | NAD + NADPH ⇌ NADH + NADP | cytosol | 1.6.1.1, 1.6.1.2, 1.6.1.3 | Psyr_1901 or (Psyr_5017 and Psyr_5016) or Psyr_5018 | -
rxn00077_c0: ATP:NAD+ 2'-phosphotransferase | ATP + NAD ⇌ NADP + ADP + H+ | cytosol | 2.7.1.23 | Psyr_1685 | -
rxn00338_c0: L-aspartate:oxygen oxidoreductase | O2 + L-Aspartate → H2O2 + H+ + Iminoaspartate | cytosol | 1.4.3.16 | Psyr_3959 | -
rxn02988_c0: glycerone phosphate:iminosuccinate alkyltransferase (cyclizing) | Glycerone-phosphate + Iminoaspartate → 2 H2O + Phosphate + Quinolinate | cytosol | 2.5.1.72 | Psyr_1542 | -
rxn01670_c0: Nicotinamide ribonucleotide phosphohydrolase | H2O + Nicotinamide ribonucleotide → Phosphate + N-Ribosylnicotinamide | cytosol | 3.1.3.5 | Psyr_2075 | -
rxn01671_c0: ATP:N-ribosylnicotinamide 5'-phosphotransferase | ATP + N-Ribosylnicotinamide ⇌ ADP + H+ + Nicotinamide ribonucleotide | cytosol | 2.7.1.22 | Psyr_3010 | -